Vitamin B6 metabolism in Bacillus tusciae (strain DSM 2912 / NBRC 15312 / T2)
Subsystem of Path2Models BMID000000140889, a genome-scale metabolic model of Bacillus tusciae (strain DSM 2912 / NBRC 15312 / T2). It holds 3 reactions and 4 genes.
The model assigns no subsystems; reactions are grouped by the KEGG pathway of their KEGG reaction, so a group may be only a fragment of its pathway. Arrows are two-way because the pipeline did not curate directions.

1. O-Phospho-4-hydroxy-L-threonine phospho-lyase (adding water) (MNXR239_i), EC 4.2.3.1
   H2O + 4-(phosphonooxy)-L-threonine <-> 4-hydroxy-L-threonine + phosphate  (intracellular)
   Genes: Btus_0704
   KEGG R05086

2. O-Phospho-4-hydroxy-L-threonine:2-oxoglutarate aminotransferase (MNXR32039_i), EC 2.6.1.52
   2-oxoglutarate + 4-(phosphonooxy)-L-threonine <-> (R)-3-hydroxy-2-oxo-4-(phosphonatoooxy)butanoate + L-glutamate  (intracellular)
   Genes: Btus_1006
   KEGG R05085

3. Pyridoxal 5-phosphate synthase (MNXR60414_i), EC 4.3.3.6
   H(+) + pyridoxal 5'-phosphate + 3 H2O + L-glutamate + phosphate <-> D-ribulose 5-phosphate(2-) + L-glutamine zwitterion + D-glyceraldehyde 3-phosphate  (intracellular)
   Genes: Btus_0013 or Btus_0012
   KEGG R07456

Genes: Btus_0013, Btus_0012, Btus_0704, Btus_1006